One subsystem of bin37.fa_assembly.RAST.mdl (vicru93/Community-scale-metabolic-modelling-in-AD), a genome-scale metabolic model of an organism or community that the file does not name: 19 reactions and 5 genes.
The model file names no subsystems; reactions are grouped by the subsystem or pathway that their identifiers have in BiGG, VMH, KEGG or MetaCyc, so a group may be only a fragment of its pathway.

- ATP + H+ + Cob(I)yrinate diamide -> Triphosphate + Adenosyl cobyrinate diamide in the cytosol. ATP:cob(I)yrinic acid-a,c-diamide Cobeta-adenosyltransferase (EC 2.5.1.17), encoded by bin37.fa_assembly.RAST.CDS.1699 and bin37.fa_assembly.RAST.CDS.1699_mRNA.
- 2 ATP + Reduced-Flavoproteins + 2 Cbi(II) <-> 3 H+ + 2 Triphosphate + 2 Adenosyl cobinamide + Oxidized-Flavoproteins in the cytosol. [c0] (EC 2.5.1.17), encoded by bin37.fa_assembly.RAST.CDS.1699 and bin37.fa_assembly.RAST.CDS.1699_mRNA.
- ATP + Cbl <-> Calomide + Triphosphate in the cytosol. ATP:cob(I)alamin Co-beta-adenosyltransferase (EC 2.5.1.17), encoded by bin37.fa_assembly.RAST.CDS.1699 and bin37.fa_assembly.RAST.CDS.1699_mRNA.
- ATP + Adenosyl cobinamide -> Adenosyl cobinamide phosphate + ADP + H+ in the cytosol. Adenosyl cobinamide kinase (EC 2.7.1.156), no gene assigned.
- GTP + Adenosyl cobinamide phosphate -> Adenosylcobinamide-GDP + PPi + H+ in the cytosol. Adenosyl cobinamide phosphate guanyltransferase (EC 2.7.7.62), no gene assigned.
- alpha-Ribazole + Adenosylcobinamide-GDP -> H+ + GMP + Calomide in the cytosol. Adenosylcobalamin 5'-phosphate synthase (EC 2.7.8.26), no gene assigned.
- ATP + H+ + Cobinamide -> Triphosphate + Adenosyl cobinamide in the cytosol. ATP:cobinamide Cobeta-adenosyltransferase (EC 2.5.1.17), encoded by bin37.fa_assembly.RAST.CDS.1699 and bin37.fa_assembly.RAST.CDS.1699_mRNA.
- O2 + 4 H+ + 4 Fe2+ -> 2 H2O + 4 fe3 in the cytosol. Fe(II):oxygen oxidoreductase (EC 1.16.3.1), encoded by bin37.fa_assembly.RAST.CDS.608.
- 2 5-Aminolevulinate -> 2 H2O + H+ + Porphobilinogen in the cytosol. 5-aminolevulinate hydro-lyase (adding 5-aminolevulinate and cyclizing; porphobilinogen-forming) (EC 4.2.1.24), no gene assigned.
- 4 Porphobilinogen + H2O -> 4 NH3 + Hydroxymethylbilane in the cytosol. porphobilinogen:(4-[2-carboxyethyl]-3-[carboxymethyl]pyrrol-2-yl)methyltransferase (hydrolysing) (EC 4.3.1.8, 2.5.1.61), no gene assigned.
- Hydroxymethylbilane <-> H2O + UroporphyrinogenIII in the cytosol. Hydroxymethylbilane hydro-lyase(cyclizing) (EC 4.2.1.75), encoded by bin37.fa_assembly.RAST.CDS.927_mRNA and bin37.fa_assembly.RAST.CDS.927.
- 2 S-Adenosyl-L-methionine + UroporphyrinogenIII -> 2 S-Adenosyl-homocysteine + H+ + Precorrin 2 in the cytosol. S-Adenosyl-L-methionine:uroporphyrin-III C-methyltransferase (EC 2.1.1.107), no gene assigned.
- Precorrin 2 + NAD -> Sirohydrochlorin + NADH + 2 H+ in the cytosol. S-Adenosyl-L-methionine:uroporphyrin-III C-methyltransferase (EC 1.3.1.76), no gene assigned.
- Sirohydrochlorin + Fe2+ -> 2 H+ + Siroheme in the cytosol. S-Adenosyl-L-methionine:uroporphyrin-III C-methyltransferase (EC 4.99.1.4), no gene assigned.
- 4 H+ + UroporphyrinogenIII -> 4 CO2 + CoproporphyrinogenIII in the cytosol. Uroporphyrinogen-III carboxy-lyase (EC 4.1.1.37), no gene assigned.
- CoproporphyrinogenIII + 2 S-Adenosyl-L-methionine -> 2 CO2 + 2 L-Methionine + ProtoporphyrinogenIX + 2 5'-Deoxyadenosine in the cytosol. coproporphyrinogen-III:S-adenosyl-L-methionine oxidoreductase(decarboxylating) (EC 1.3.98.3, 1.3.99.22), no gene assigned.
- Nicotinate ribonucleotide + Dimethylbenzimidazole -> H+ + Niacin + alpha-Ribazole 5'-phosphate in the cytosol. Nicotinate-nucleotide:dimethylbenzimidazole phospho-D-ribosyltransferase (EC 2.4.2.21), no gene assigned.
- alpha-Ribazole 5'-phosphate + H2O -> alpha-Ribazole + Phosphate in the cytosol. alpha-ribazole 5-phosphate phosphatase (EC 3.1.3.73), no gene assigned.
- Protoporphyrin + Fe2+ -> Heme + 2 H+ in the cytosol. protoheme ferro-lyase (protoporphyrin-forming) (EC 4.99.1.1), no gene assigned.

Genes: bin37.fa_assembly.RAST.CDS.927_mRNA, bin37.fa_assembly.RAST.CDS.927, bin37.fa_assembly.RAST.CDS.1699, bin37.fa_assembly.RAST.CDS.1699_mRNA, bin37.fa_assembly.RAST.CDS.608

Subsystem: Porphyrin and chlorophyll metabolism